Arginine biosynthesis - Staphylococcus aureus subsp. aureus ST228/16035 (MRSA)
KEGG pathway sauq00220
Organism: Staphylococcus aureus subsp. aureus ST228/16035 (MRSA) (Prokaryotes > Bacteria > Bacilli > Staphylococcus)
The steps and any description are KEGG's general ones. This genome's genes are matched to them by orthology.
Only part of this genome's gene assignments is listed here.
Class: Metabolism > Amino acid metabolism

Arginine biosynthesis, ornithine => arginine (module M00844, complete in this genome)
1. Carbamoyl phosphate + L-Ornithine => L-Citrulline. Carbamoyl phosphate + L-Ornithine <=> Orthophosphate + L-Citrulline (R01398, EC 2.1.3.3). Catalysed by ornithine carbamoyltransferase: arcB1 (SAI4T8_1008290), argF2 (SAI4T8_1019720).
2. L-Citrulline + L-Aspartate => N-(L-Arginino)succinate. ATP + L-Citrulline + L-Aspartate <=> AMP + Diphosphate + N-(L-Arginino)succinate (R01954, EC 6.3.4.5). Catalysed by argininosuccinate synthase: argG (SAI4T8_1006720).
3. N-(L-Arginino)succinate => L-Arginine + Fumarate. N-(L-Arginino)succinate <=> Fumarate + L-Arginine (R01086, EC 4.3.2.1). Catalysed by argininosuccinate lyase: argH (SAI4T8_1006710).

Ornithine-ammonia cycle (module M00978, partly present)
1. Ammonia => L-Glutamine. ATP + L-Glutamate + Ammonia <=> ADP + Orthophosphate + L-Glutamine (R00253, EC 6.3.1.2). Catalysed by glutamine synthetase: glnA (SAI4T8_1009430).
2. L-Glutamine => Carbamoyl phosphate. 2 ATP + L-Glutamine + HCO3- + H2O <=> 2 ADP + Orthophosphate + L-Glutamate + Carbamoyl phosphate (R00575, EC 6.3.5.5). Catalysed by carbamoyl-phosphate synthase large subunit: carB (SAI4T8_1008560); carbamoyl-phosphate synthase small subunit: pyrAA (SAI4T8_1008550).
3. Carbamoyl phosphate => L-Citrulline. Reaction R01398 (arcB1, argF2), as in step 1 of module M00844.
4. L-Citrulline => N-(L-Arginino)succinate. Reaction R01954 (argG), as in step 2 of module M00844.
5. N-(L-Arginino)succinate => L-Arginine. Reaction R01086 (argH), as in step 3 of module M00844.
6. L-Arginine => CO2 + Ammonia. Reaction R13308.

Ornithine biosynthesis, glutamate => ornithine (module M00028, partly present)
1. L-Glutamate => N-Acetyl-L-glutamate. Acetyl-CoA + L-Glutamate <=> CoA + N-Acetyl-L-glutamate (R00259, EC 2.3.1.1). Catalysed by glutamate N-acetyltransferase / amino-acid N-acetyltransferase: argJ (SAI4T8_1001330).
2. N-Acetyl-L-glutamate => N-Acetyl-L-glutamate 5-phosphate. ATP + N-Acetyl-L-glutamate <=> ADP + N-Acetyl-L-glutamate 5-phosphate (R02649, EC 2.7.2.8). Catalysed by acetylglutamate kinase: argB (SAI4T8_1001320).
3. N-Acetyl-L-glutamate 5-phosphate => N-Acetyl-L-glutamate 5-semialdehyde. N-Acetyl-L-glutamate 5-semialdehyde + Orthophosphate + NADP+ <=> N-Acetyl-L-glutamate 5-phosphate + NADPH + H+ (R03443, EC 1.2.1.38). Catalysed by N-acetyl-gamma-glutamyl-phosphate reductase: argC (SAI4T8_1001340).
4. N-Acetyl-L-glutamate 5-semialdehyde => N-Acetylornithine. Reaction R02283.
5. N-Acetylornithine <=> L-Ornithine. N-Acetylornithine + L-Glutamate <=> L-Ornithine + N-Acetyl-L-glutamate (R02282, EC 2.3.1.35). Catalysed by glutamate N-acetyltransferase / amino-acid N-acetyltransferase: argJ.

Further reactions
L-Arginine => L-Ornithine + Urea. L-Arginine + H2O <=> L-Ornithine + Urea (R00551, EC 3.5.3.1). Catalysed by arginase: arg (SAI4T8_1016000).
L-Glutamate <=> Ammonia. L-Glutamate + NAD+ + H2O <=> 2-Oxoglutarate + Ammonia + NADH + H+ (R00243, EC 1.4.1.2). Catalysed by glutamate dehydrogenase: gudB (SAI4T8_1006690).
Ammonia <=> Carbamoyl phosphate. ATP + Ammonia + HCO3- <=> ADP + Carbamoyl phosphate + H2O (R00150, EC 2.7.2.2). Catalysed by carbamate kinase: SAI4T8_1008300, arcC2 (SAI4T8_1019700).
L-Arginine <=> L-Citrulline. L-Arginine + H2O <=> L-Citrulline + Ammonia (R00552, EC 3.5.3.6). Catalysed by arginine deiminase: arcA (SAI4T8_1019730).
L-Arginine <=> L-Citrulline. 2 L-Arginine + 3 Reduced flavodoxin + 4 Oxygen <=> 2 L-Citrulline + 2 Nitric oxide + 3 Oxidized flavodoxin + 4 H2O (R11711, EC 1.14.14.47). Catalysed by nitric-oxide synthase, bacterial: SAI4T8_1014530.
L-Glutamine => Ammonia. L-Glutamine + H2O <=> L-Glutamate + Ammonia (R00256, EC 3.5.1.2, 6.3.5.5). Catalysed by carbamoyl-phosphate synthase large subunit: carB; carbamoyl-phosphate synthase small subunit: pyrAA; phosphoribosylformylglycinamidine synthase subunit PurQ / glutaminase: purQ (SAI4T8_1007560).
Urea => Ammonia + HCO3-. Urea + 2 H2O <=> HCO3- + 2 Ammonia (R13420, EC 3.5.1.5). Catalysed by urease subunit alpha: ureC (SAI4T8_1016910).

Modules complete in this genome
Arginine biosynthesis, ornithine => arginine (M00844)
